Organism: Homo sapiens
Category: Metabolic

Description
A triglyceride (TG, triacylglycerol, TAG, or triacylglyceride) is an ester derived from glycerol and three fatty acids. Triglycerides are the main constituents of body fat in humans and other animals, as well as vegetable fat. They are also present in the blood to enable the bidirectional transference of adipose fat and blood glucose from the liver, and are a major component of human skin oils. (Wikipedia) De novo biosynthesis of triglycerides is also known as the phosphatidic acid pathway, and it is mainly associated with the liver and adipose tissue. All membrane-localized enzymes are coloured dark green in the image. First, dihydroxyacetone phosphate (or glycerone phosphate) from glycolysis is used by the cytosolic enzyme glycerol-3-phosphate dehydrogenase [NAD(+)] to synthesize sn-glycerol 3-phosphate. Second, the mitochondrial outer membrane enzyme glycerol-3-phosphate acyltransferase esterifies an acyl-group to the sn-1 position of sn-glycerol 3-phosphate to form 1-acyl-sn-glycerol 3-phosphate (lysophosphatidic acid or LPA). The next three steps are localized to the endoplasmic reticulum membrane. The enzyme 1-acyl-sn-glycerol-3-phosphate acyltransferase converts LPA into phosphatidic acid (1,2-diacyl-sn-glycerol 3-phosphate) by esterifying an acyl-group to the sn-2 position of the glycerol backbone. Next, magnesium-dependent phosphatidate phosphatase catalyzes the conversion of phosphatidic acid into diacylglycerol. Last, the enzyme diacylglycerol O-acyltransferase synthesizes triacylglycerol from diacylglycerol and a fatty acyl-CoA.

Proteins
Glycerol-3-phosphate acyltransferase 1, mitochondrial (GPAM, Q9HCL2); Glycerol-3-phosphate dehydrogenase [NAD(+)], cytoplasmic (GPD1, P21695); 1-acyl-sn-glycerol-3-phosphate acyltransferase alpha (AGPAT1, Q99943); Diacylglycerol O-acyltransferase 1 (DGAT1, O75907); Phosphatidate phosphatase LPIN1 (LPIN1, Q14693)

Metabolites
Coenzyme A; DG(20:0/17:0/0:0); Dihydroxyacetone phosphate; Eicosanoyl-CoA; Glycerol 3-phosphate; Heptadecanoyl-CoA; Hydrogen Ion; Isoeicosanoyl-CoA; LPA(20:0/0:0); NAD; NADH; PA(20:0/17:0); Phosphate; TG(20:0/17:0/i-20:0); Water

Reactions
1. NADH + Dihydroxyacetone phosphate + Hydrogen Ion => NAD + Glycerol 3-phosphate; catalysed by Glycerol-3-phosphate dehydrogenase [NAD(+)], cytoplasmic (GPD1)
2. Eicosanoyl-CoA + Glycerol 3-phosphate => Coenzyme A + LPA(20:0/0:0); catalysed by Glycerol-3-phosphate acyltransferase 1, mitochondrial (GPAM)
3. LPA(20:0/0:0) + Heptadecanoyl-CoA => Coenzyme A + PA(20:0/17:0); catalysed by 1-acyl-sn-glycerol-3-phosphate acyltransferase alpha (AGPAT1)
4. PA(20:0/17:0) + Water => DG(20:0/17:0/0:0) + Phosphate; catalysed by Phosphatidate phosphatase LPIN1 (LPIN1)
5. DG(20:0/17:0/0:0) + Isoeicosanoyl-CoA => Coenzyme A + TG(20:0/17:0/i-20:0); catalysed by Diacylglycerol O-acyltransferase 1 (DGAT1)

Linked pathways
Glycolysis via Dihydroxyacetone phosphate

References
PMID 18238778, PMID 21873652, PMID 16214399, PMID 8944226, PMID 24549054, PMID 7772607, PMID 14702039, PMID 17974005

Pathway: De Novo Triacylglycerol Biosynthesis TG(20:0/17:0/i-20:0) (SMP0033725, PW034627)